One subsystem of Methanosarcina_acetivorans_C2A (FreilichLab/Supplementary_methanogenesis), a genome-scale metabolic model of Methanosarcina acetivorans C2A: 51 reactions and 105 genes.
The model file names no subsystems; reactions are grouped by the subsystem or pathway that their identifiers have in BiGG, VMH, KEGG or MetaCyc, so a group may be only a fragment of its pathway.

1. Nitrogen exchange, diffusion
   N2 [extracellular] ⇌ N2 [cytosol]

2. D-Alanine permease
   Na+ [extracellular] + D-Alanine [extracellular] ⇌ Na+ [cytosol] + D-Alanine [cytosol]
   Genes: MMP1511

3. chlorideion transport out via diffusion
   Cl- [extracellular] ⇌ Cl- [cytosol]

4. Orthophosphate-ABC transport, EC 3.6.3.27, 3.A.1.7.-, 7.3.2.1
   Phosphate [extracellular] + H2O [cytosol] + ATP [cytosol] ⇌ ADP [cytosol] + 2 Phosphate [cytosol] + H+ [cytosol]
   Genes: MMP0345 and MMP1095 and MMP1099 and MMP1098 and MMP1097 and MMP1096

5. Phenylacetate transport via proton symport
   PACT [extracellular] + H+ [extracellular] ⇌ PACT [cytosol] + H+ [cytosol]

6. Betaine-ABC transport, EC 3.A.1.12.-
   H2O [cytosol] + BET [extracellular] + ATP [cytosol] → ADP [cytosol] + Phosphate [cytosol] + BET [cytosol] + H+ [cytosol]
   Genes: MMP0868 or MMP0866 or MMP0867

7. CO2 transport via diffusion
   CO2 [extracellular] ⇌ CO2 [cytosol]

8. Ammonia transport via diffusion
   NH3 [extracellular] → NH3 [cytosol]
   Genes: MMP0068 and MMP0065

9. Hypoxanthine ion-coupled transport
   H+ [extracellular] + HYXN [extracellular] ⇌ H+ [cytosol] + HYXN [cytosol]
   Genes: MMP0689 or MMP0681

10. Transport O2 O2
   O2 [cytosol] ⇌ O2 [extracellular]

11. PIt8, EC 2.A.58.-.-
   Phosphate [extracellular] + 3 Na+ [extracellular] ⇌ Phosphate [cytosol] + 3 Na+ [cytosol]
   Genes: MMP0666

12. Transport Propionate C3H5O2
   Propionate [cytosol] ⇌ Propionate [extracellular]

13. iron (II) transport via ABC system
   Fe2+ [extracellular] + H2O [cytosol] + ATP [cytosol] → ADP [cytosol] + Phosphate [cytosol] + Fe2+ [cytosol] + H+ [cytosol]
   Genes: MMP0630

14. calcium efflux  via ABC system, EC 3.6.3.-, 3.6.3.8, 7.2.2.h
   ADP [cytosol] + Phosphate [cytosol] + Ca2+ [extracellular] + H+ [cytosol] → Ca2+ [cytosol] + H2O [cytosol] + ATP [cytosol]
   Genes: MMP0510 or MMP0720

15. Transport Sulfate O4S
   Sulfate [cytosol] ⇌ Sulfate [extracellular]

16. Tetrasaccharide flippase
   Lipid tetrasaccharide Thr[c0] null [cytosol] ⇌ Lipid tetrasaccharide Thr[e0] null [extracellular]

17. Na+:proline symport
   L-Proline [extracellular] + Na+ [extracellular] ⇌ L-Proline [cytosol] + Na+ [cytosol]
   Genes: MMP0220 or MMP0221 or MMP1700

18. Taurine-ABC transport, EC 3.6.3.36, 3.A.1.17.-
   H2O [cytosol] + ATP [cytosol] + Taurine [extracellular] → Taurine [cytosol] + ADP [cytosol] + Phosphate [cytosol] + H+ [cytosol]
   Genes: MMP1260 or MMP1198 or MMP1197

19. Eha/Ehb
   Oxidizedferredoxin [cytosol] + H2 [cytosol] + 2 Na+ [extracellular] → 2 Na+ [cytosol] + Reducedferredoxin [cytosol] + 2 H+ [cytosol]
   Genes: MMP1073 or MMP1451 or MMP1450 or MMP1153 or MMP1074 or MMP1455 or MMP1454 or MMP1453 or MMP1452 or MMP1459 or MMP1458 or MMP1457 or MMP0400 or MMP1456 or MMP1462 or MMP1461 or MMP1460 or MMP1466 or MMP1465 or MMP1464 or MMP1463 or MMP1448 or MMP1624 or MMP1623 or MMP1469 or MMP1622 or MMP1467 or MMP1621 or MMP1628 or MMP1627 or MMP1626 or MMP1449 or MMP1625 or MMP1629

20. Proton sodium antiport
   2 H+ [cytosol] + Na+ [extracellular] ⇌ 2 H+ [extracellular] + Na+ [cytosol]
   Genes: MMP0100 or MMP0864 or MMP0587 or MMP0679 or MMP0707

21. Nickel-ABC transport, EC 3.6.3.24, 7.2.2.i
   Ni2+ [extracellular] + H2O [cytosol] + ATP [cytosol] → ADP [cytosol] + Phosphate [cytosol] + Ni2+ [cytosol] + H+ [cytosol]

22. Hydroxyphenylacetate transport via proton symport
   H+ [extracellular] + 4-Hydroxyphenylacetate [extracellular] ⇌ 4-Hydroxyphenylacetate [cytosol] + H+ [cytosol]

23. CO transporter via diffusion
   CO [cytosol] ⇌ CO [extracellular]

24. Transport PPi[c0] H2O7P2
   PPi [cytosol] ⇌ PPi [extracellular]

25. cytosine transport in via proton symport
   H+ [extracellular] + Cytosine [extracellular] ⇌ H+ [cytosol] + Cytosine [cytosol]
   Genes: MMP0789

26. NMN permease
   Nicotinamide ribonucleotide [extracellular] → Nicotinamide ribonucleotide [cytosol]

27. Uracil ion-coupled transport, EC 2.A.40.-.-
   Uracil [extracellular] + H+ [extracellular] ⇌ Uracil [cytosol] + H+ [cytosol]
   Genes: MMP0689 or MMP0681

28. ATP-Dependent Molybdenum transport
   Molybdenum [extracellular] + H2O [cytosol] + ATP [cytosol] ⇌ ADP [cytosol] + Phosphate [cytosol] + H+ [cytosol] + Molybdenum [cytosol]
   Genes: MMP1652 or MMP1651 or MMP1650 or MMP0205 or MMP0505 or MMP0516 or MMP0506 or MMP0206 or MMP0514 or MMP0207 or MMP0504 or MMP0515

29. indole-3-acetate transport via proton symport
   Indoleacetate [cytosol] + H+ [cytosol] ⇌ H+ [extracellular] + Indoleacetate [extracellular]

30. Methane transport via diffusion
   Methane [extracellular] ⇌ Methane [cytosol]

31. H2Ot5
   H2O [cytosol] → H2O [extracellular]

32. L-Proline-ABC transport, EC 3.6.3.22
   H2O [cytosol] + ATP [cytosol] + L-Proline [extracellular] → ADP [cytosol] + L-Proline [cytosol] + Phosphate [cytosol] + H+ [cytosol]
   Genes: MMP0868 or MMP0866 or MMP0867

33. Acetate transport
   Acetate [extracellular] ⇌ Acetate [cytosol]

34. potassium transport out via proton antiport, EC 2.A.37.-.-
   H+ [extracellular] + K+ [cytosol] ⇌ K+ [extracellular] + H+ [cytosol]
   Genes: MMP0484 or MMP1430 or MMP0027 or MMP1599

35. Copper transport via ABC system
   Cu2+ [extracellular] + H2O [cytosol] + ATP [cytosol] → Cu2+ [cytosol] + ADP [cytosol] + Phosphate [cytosol] + H+ [cytosol]
   Genes: MMP1641 or MMP1165

36. h2s transport (diffusion)
   H2S [extracellular] ⇌ H2S [cytosol]

37. Thiamin-ABC transport, EC 7.6.2.p
   Thiamin [extracellular] + H2O [cytosol] + ATP [cytosol] → ADP [cytosol] + Phosphate [cytosol] + Thiamin [cytosol] + H+ [cytosol]
   Genes: MMP0110 or MMP1518

38. L-Alanine permease
   L-Alanine [extracellular] + Na+ [extracellular] ⇌ L-Alanine [cytosol] + Na+ [cytosol]
   Genes: MMP1511

39. calcium transport via ABC system, EC 3.6.3.-
   H2O [cytosol] + Ca2+ [extracellular] + ATP [cytosol] → Ca2+ [cytosol] + ADP [cytosol] + Phosphate [cytosol] + H+ [cytosol]
   Genes: MMP0520 or MMP0710

40. Urea transport via facilitate diffusion
   Urea [extracellular] ⇌ Urea [cytosol]

41. L-Glutamine-ABC transport, EC 3.6.3.21, 7.4.2.1
   H2O [cytosol] + L-Glutamine [extracellular] + ATP [cytosol] → ADP [cytosol] + Phosphate [cytosol] + H+ [cytosol] + L-Glutamine [cytosol]
   Genes: MMP1224 or MMP0455 or MMP0229

42. cobalt transport in/out via permease (no H+)
   Co2+ [cytosol] ⇌ Co2+ [extracellular]
   Genes: MMP0711 or MMP1108

43. Cobalt-ABC transport
   Co2+ [extracellular] + H2O [cytosol] + ATP [cytosol] → ADP [cytosol] + Phosphate [cytosol] + Co2+ [cytosol] + H+ [cytosol]
   Genes: MMP0886 or MMP0888 or MMP1484 or MMP1483 or MMP1482

44. formate transport in via proton symport
   H+ [extracellular] + Formate [extracellular] ⇌ Formate [cytosol] + H+ [cytosol]
   Genes: MMP1301

45. Transport Formate CHO2
   Formate [cytosol] ⇌ Formate [extracellular]

46. Nitrate-ABC transport, EC 3.6.3.26, 7.3.2.e
   H2O [cytosol] + Nitrate [extracellular] + ATP [cytosol] → Nitrate [cytosol] + ADP [cytosol] + Phosphate [cytosol] + H+ [cytosol]
   Genes: MMP1260 or MMP1198 or MMP1197

47. Transport Nitrate NO3
   Nitrate [cytosol] ⇌ Nitrate [extracellular]

48. Transport Fe+3 Fe
   fe3 [cytosol] ⇌ fe3 [extracellular]

49. Fe3+-ABC transport, EC 3.6.3.30, 7.2.2.e
   H2O [cytosol] + fe3 [extracellular] + ATP [cytosol] → ADP [cytosol] + Phosphate [cytosol] + fe3 [cytosol] + H+ [cytosol]
   Genes: MMP0110 or MMP0198 or MMP0109 or MMP1183 or MMP1182 or MMP1181 or MMP0108 or MMP0196 or MMP0197

50. magnesium transport in/out via permease (no H+), EC 1.A.35.-.-
   Mg [cytosol] ⇌ Mg [extracellular]
   Genes: MMP0711 or MMP1108

51. magnesium transport via ABC system, EC 3.6.3.2, 7.2.2.m
   H2O [cytosol] + ATP [cytosol] + Mg [extracellular] → ADP [cytosol] + Phosphate [cytosol] + H+ [cytosol] + Mg [cytosol]

Genes: MMP0711, MMP1108, MMP1511, MMP0345, MMP1095, MMP1099, MMP1098, MMP1097, MMP1096, MMP0868, MMP0866, MMP0867, MMP1301, MMP0068, MMP0065, MMP0689, MMP0681, MMP1260, MMP1198, MMP1197, MMP0666, MMP0630, MMP0510, MMP0720, MMP0110, MMP0198, MMP0109, MMP1183, MMP1182, MMP1181, MMP0108, MMP0196, MMP0197, MMP0220, MMP0221, MMP1700, MMP1073, MMP1451, MMP1450, MMP1153, MMP1074, MMP1455, MMP1454, MMP1453, MMP1452, MMP1459, MMP1458, MMP1457, MMP0400, MMP1456, MMP1462, MMP1461, MMP1460, MMP1466, MMP1465, MMP1464, MMP1463, MMP1448, MMP1624, MMP1623, MMP1469, MMP1622, MMP1467, MMP1621, MMP1628, MMP1627, MMP1626, MMP1449, MMP1625, MMP1629, MMP0100, MMP0864, MMP0587, MMP0679, MMP0707, MMP0789, MMP1652, MMP1651, MMP1650, MMP0205, MMP0505, MMP0516, MMP0506, MMP0206, MMP0514, MMP0207, MMP0504, MMP0515, MMP0886, MMP0888, MMP1484, MMP1483, MMP1482, MMP0484, MMP1430, MMP0027, MMP1599, MMP1641, MMP1165, MMP1518, MMP0520, MMP0710, MMP1224, MMP0455, MMP0229

Subsystem: Transport